Triacylglycerol metabolism TG(14:0/16:0/16:0) (PW007709)

Organism: Saccharomyces cerevisiae S288C
Source: YMDB

Proteins:
Diacylglycerol O-acyltransferase 1 (DGA1, YOR245C, Q08650); Probable 1-acyl-sn-glycerol-3-phosphate acyltransferase (SLC1, YDL052C, P33333); Glycerol-3-phosphate O-acyltransferase 1 (GPT1, YBL011W, P32784); Glycerol-3-phosphate O-acyltransferase 2 (GPT2, YKR067W, P36148); Lysophospholipid acyltransferase (ALE1, YOR175C, Q08548); CTP-dependent diacylglycerol kinase 1 (DGK1, YOR311C, Q12382); Sterol esterase TGL1 (TGL1, YKL140W, P34163); Lipase 2 (TGL2, YDR058C, P54857); Lipase 3 (TGL3, YMR313C, P40308); Lipase 5 (TGL5, YOR081C, Q12043); Lipase 4 (TGL4, YKR089C, P36165); Monoglyceride lipase (YJU3, YKL094W, P28321); Phosphatidic acid phosphohydrolase 1 (PAH1, YMR165C, P32567); Lysophosphatidic acid:oleoyl-CoA acyltransferase 1 (LOA1, YPR139C, Q06508)

Metabolites:
Coenzyme A; CDP; Palmitic acid; Glycerol 3-phosphate; Cytidine triphosphate; Glycerol; cerotic acid; hydron; water; phosphate; DG(14:0/16:0/0:0); PA(16:0/16:1(9Z)); TG(14:0/16:0/16:0); LPA(14:0/0:0); MG(16:0/0:0/0:0); PA(14:0/16:0)

Reactions of these enzymes among the pathway's metabolites:
1. TG(14:0/16:0/16:0) + Water => Hydrogen Ion + Palmitic acid + DG(14:0/16:0/0:0); enzyme: Sterol esterase TGL1 (TGL1), Lipase 2 (TGL2), Lipase 3 (TGL3), Lipase 5 (TGL5), Lipase 4 (TGL4)
2. DG(14:0/16:0/0:0) + Cytidine triphosphate => PA(14:0/16:0) + Hydrogen Ion + CDP; enzyme: CTP-dependent diacylglycerol kinase 1 (DGK1)
3. PA(14:0/16:0) + Water => DG(14:0/16:0/0:0) + Phosphate; enzyme: Phosphatidic acid phosphohydrolase 1 (PAH1)
4. DG(14:0/16:0/0:0) + water => hydron + Palmitic acid + MG(16:0/0:0/0:0); enzyme: Lipase 3 (TGL3)
5. MG(16:0/0:0/0:0) + water => Palmitic acid + hydron + Glycerol; enzyme: Monoglyceride lipase (YJU3)